filtered-Reactions.tbl (DriesClose/Validation-PaRMMoSaHN): mono-trans, poly-cis decaprenyl phosphate biosynthesis
Organism: an organism or community that the file does not name
4 reactions and 3 genes.

1. Isopentenyl-diphosphate delta3-delta2-isomerase, EC 5.3.3.2
   Isopentenyldiphosphate ⇌ DMAPP  (cytosol)
   Genes: KDHFCO_02235

2. Dimethylallyl-diphosphate:isopentenyl-diphosphate, EC 2.5.1.1
   Isopentenyldiphosphate + DMAPP ⇌ PPi + H+ + Geranyldiphosphate  (cytosol)
   Genes: KDHFCO_08770

3. Isopentenyl phosphate isomerase, EC 5.3.3.2
   Isopentenyl phosphate ⇌ DMAP  (cytosol)
   Genes: KDHFCO_02235

4. (2Z,6E)-farnesyl-diphosphate:isopentenyl-diphosphate farnesylcistransferase (adding 7 isopentenyl units), EC 2.5.1.86
   7 Isopentenyldiphosphate + (2Z,6E)-Farnesyl diphosphate → 7 PPi + 9 H+ + (2Z,6Z,10Z,14Z,18Z,22Z,26Z,30Z,34E)-Decaprenyl diphosphate  (cytosol)
   Genes: KDHFCO_12535

Genes: KDHFCO_02235, KDHFCO_08770, KDHFCO_12535